formaldehyde assimilation III (dihydroxyacetone cycle) in Bifidobacterium animalis
Subsystem of YL2 (AGStecher/OMM12-Resource), a genome-scale metabolic model of Bifidobacterium animalis. It holds 27 reactions and 8 genes.

- H2O + D-fructose-1,6-bisphosphate → Phosphate + D-fructose-6-phosphate in the cytosol. D-Fructose-1,6-bisphosphate 1-phosphohydrolase (EC 3.1.3.11), no gene assigned.
- D-fructose-6-phosphate + Glyceraldehyde3-phosphate ⇌ D-Erythrose4-phosphate + D-Xylulose5-phosphate in the cytosol. D-Fructose 6-phosphate:D-glyceraldehyde-3-phosphate glycolaldehyde transferase (EC 2.2.1.1), encoded by QQQ90160_1.
- D-Xylulose5-phosphate + Formaldehyde → Glycerone + Glyceraldehyde3-phosphate in the cytosol. D-Xylulose-5-phosphate:formaldehyde glycolaldehydetransferase (EC 2.2.1.3), encoded by QQQ90160_1.
- Glyceraldehyde3-phosphate ⇌ Glycerone-phosphate in the cytosol. D-glyceraldehyde-3-phosphate aldose-ketose-isomerase (EC 5.3.1.1), encoded by QQQ90153_1.
- D-fructose-1,6-bisphosphate ⇌ Glycerone-phosphate + Glyceraldehyde3-phosphate in the cytosol. D-fructose-1,6-bisphosphate D-glyceraldehyde-3-phosphate-lyase (glycerone-phosphate-forming) (EC 4.1.2.13, 4.1.2.7), encoded by QQQ89647_1.
- Sedoheptulose 1,7-bisphosphate ⇌ D-Erythrose4-phosphate + Glycerone-phosphate in the cytosol. Sedoheptulose 1,7-bisphosphate D-glyceraldehyde-3-phosphate-lyase (EC 4.1.2.13, 4.1.2.7), encoded by QQQ89647_1.
- D-fructose-1-phosphate ⇌ Glycerone-phosphate + D-Glyceraldehyde in the cytosol. D-Fructose 1-phosphate D-glyceraldehyde-3-phosphate-lyase (EC 4.1.2.13, 4.1.2.7), encoded by QQQ89647_1.
- 1,6-di-O-phosphonato-beta-D-fructofuranose ⇌ Glycerone-phosphate + Glyceraldehyde3-phosphate in the cytosol. beta-D-fructose-1,6-bisphosphate D-glyceraldehyde-3-phosphate-lyase (glycerone-phosphate-forming) (EC 4.1.2.13, 4.1.2.7), encoded by QQQ89647_1.
- Phosphate + NAD + Glyceraldehyde3-phosphate ⇌ H+ + NADH + 1,3-Bisphospho-D-glycerate in the cytosol. D-Glyceraldehyde-3-phosphate:NAD+ oxidoreductase(phosphorylating) (EC 1.2.1.12), encoded by QQQ89905_1.
- ATP + 3-Phosphoglycerate ⇌ ADP + 1,3-Bisphospho-D-glycerate in the cytosol. ATP:3-phospho-D-glycerate 1-phosphotransferase (EC 2.7.2.3), encoded by QQQ90152_1.
- Glyceraldehyde3-phosphate + Sedoheptulose7-phosphate ⇌ ribose-5-phosphate + D-Xylulose5-phosphate in the cytosol. Sedoheptulose-7-phosphate:D-glyceraldehyde-3-phosphate glycolaldehyde transferase (EC 2.2.1.1), encoded by QQQ90160_1.
- ribose-5-phosphate ⇌ D-Ribulose5-phosphate in the cytosol. D-ribose-5-phosphate aldose-ketose-isomerase (EC 5.3.1.6), encoded by QQQ90516_1.
- D-Ribulose5-phosphate ⇌ D-Xylulose5-phosphate in the cytosol. D-Ribulose-5-phosphate 3-epimerase (EC 5.1.3.1), encoded by QQQ90200_1.
- TPP + D-Xylulose5-phosphate ⇌ Glyceraldehyde3-phosphate + 2-(1,2-Dihydroxyethyl)-TPP in the cytosol. D-xylulose-5-phosphate:thiamin diphosphate glycolaldehydetransferase (EC 2.2.1.1), encoded by QQQ90160_1.
- Glyceraldehyde3-phosphate + Sedoheptulose7-phosphate ⇌ D-fructose-6-phosphate + D-Erythrose4-phosphate in the cytosol. sedoheptulose-7-phosphate:D-glyceraldehyde-3-phosphate glyceronetransferase (EC 2.2.1.2), encoded by QQQ90159_1.
- Glyceraldehyde3-phosphate + 6-O-phosphonato-beta-D-fructofuranose ⇌ D-Erythrose4-phosphate + D-Xylulose5-phosphate in the cytosol. beta-D-Fructose 6-phosphate:D-glyceraldehyde-3-phosphate glycolaldehyde transferase (EC 2.2.1.1), encoded by QQQ90160_1.
- Glyceraldehyde3-phosphate + Sedoheptulose7-phosphate ⇌ D-Xylulose5-phosphate + alpha-D-Ribose 5-phosphate in the cytosol. Sedoheptulose-7-phosphate:D-glyceraldehyde-3-phosphate glycolaldehyde transferase (EC 2.2.1.1), encoded by QQQ90160_1.
- alpha-D-Ribose 5-phosphate ⇌ D-Ribulose5-phosphate in the cytosol. D-ribose-5-phosphate aldose-ketose-isomerase (EC 5.3.1.6), encoded by QQQ90516_1.
- Aminofructose 6-phosphate + alpha-D-Ribose 5-phosphate ⇌ Sedoheptulose7-phosphate + Iminoerythrose 4-phosphate in the cytosol. sedoheptulose-7-phosphate:D-glyceraldehyde-3-phosphate glycolaldehydetransferase (EC 2.2.1.1), encoded by QQQ90160_1.
- ribose-5-phosphate + Aminofructose 6-phosphate ⇌ Sedoheptulose7-phosphate + Iminoerythrose 4-phosphate in the cytosol. sedoheptulose-7-phosphate:D-glyceraldehyde-3-phosphate glycolaldehydetransferase (EC 2.2.1.1), encoded by QQQ90160_1.
- TPP + Sedoheptulose7-phosphate ⇌ ribose-5-phosphate + 2-(1,2-Dihydroxyethyl)-TPP in the cytosol. D-Sedoheptulose-7-phosphate:thiamin diphosphate glycolaldehydetransferase (EC 2.2.1.1), encoded by QQQ90160_1.
- Formaldehyde + 2-(1,2-Dihydroxyethyl)-TPP → TPP + Glycerone in the cytosol. alpha,beta-Dihydroxyethyl-TPP:formaldehyde glycolaldehydetransferase (EC 2.2.1.3), encoded by QQQ90160_1.
- TPP + Sedoheptulose7-phosphate ⇌ 2-(1,2-Dihydroxyethyl)-TPP + alpha-D-Ribose 5-phosphate in the cytosol. D-Sedoheptulose-7-phosphate:thiamin diphosphate glycolaldehydetransferase (EC 2.2.1.1), encoded by QQQ90160_1.
- ATP + Glycerone → H+ + ADP + Glycerone-phosphate in the cytosol. ATP:glycerone phosphotransferase (EC 2.7.1.29), no gene assigned.
- H2O + 1,6-di-O-phosphonato-beta-D-fructofuranose → Phosphate + 6-O-phosphonato-beta-D-fructofuranose in the cytosol. beta-D-Fructose 1,6-bisphosphate 1-phosphohydrolase (EC 3.1.3.11), no gene assigned.
- H2O + 1,6-di-O-phosphonato-beta-D-fructofuranose → Phosphate + D-fructose-6-phosphate in the cytosol. Fructose-bisphosphatase (EC 3.1.3.11), no gene assigned.
- L-ribulose-5-phosphate ⇌ L-Xylulose 5-phosphate in the cytosol. Ribulose Phosphate 3 Epimerase (EC 5.1.3.1), encoded by QQQ90200_1.

Genes: QQQ90153_1, QQQ90516_1, QQQ89905_1, QQQ90160_1, QQQ89647_1, QQQ90152_1, QQQ90200_1, QQQ90159_1